A KEGG organism pathway
Organism: Streptomyces malaysiensis subsp. malaysiensis CGMCC0516 (Prokaryotes > Bacteria > Actinomycetota > Streptomyces)
Derived from the reference map by orthology, which does not show that the pathway is active here.
Only part of this genome's gene assignments is listed here.

## Genes
  BV401_13565: phospho-N-acetylmuramoyl-pentapeptide-transferase [K01000; EC 2.7.8.13]
  BV401_26335: alanine racemase [K01775; EC 5.1.1.1]
  BV401_31500: D-alanine--D-alanine ligase A [K01921; EC 6.3.2.4]
  BV401_13570: UDP-N-acetylmuramoyl-tripeptide--D-alanyl-D-alanine ligase [K01929; EC 6.3.2.10]
  BV401_13550: undecaprenyldiphospho-muramoylpentapeptide beta-N-acetylglucosaminyltransferase [K02563; EC 2.4.1.227]
  BV401_07205: D-alanyl-D-alanine dipeptidase [K08641; EC 3.4.13.22]

The pathway described above: Vancomycin resistance - Streptomyces malaysiensis subsp. malaysiensis CGMCC0516
KEGG pathway sauo01502
Class: Human Diseases > Drug resistance: antimicrobial

Vancomycin (VCM) is a glycopeptide antibiotic agent that inhibits the synthesis of peptidolgycan in the production of bacterial cell walls. It is active in most Gram-positive bacteria and acts by binding to the D-Ala-D-Ala C-terminus of pentapeptide, thus blocking the addition of subunits to the peptidoglycan backbone. The resistance to VCM was first described among enterococci in the late 1980s in Europe. Subsequently, vancomycin-resistant enteococci (VRE) have been observed in many countries. The genes encoding resistance are carried on plasmids that can tranfer themselves from cell to cell and on tranponsons that can jump from plamids to the chromosome. Up to now, at least six resistance operon types are characterized, namely VanA, VanB, VanC, VanD, VanE and VanG. The VanA and VanB operons are detected on plasmids or in the chromosome, whereas the rest are found in the chromosome. In addition, Streptomyces, which is non-pathogenic, non-glycopeptide-producing actinomycete, also shows high-level resistance to VCM. In Streptomyces, novel genes (vanK and vanJ) are characterized with no counterparts found in the resistance clusters of pathogenic bacteria. The expression of vancomycin resistance pathway is induced by the VanS-VanR two component system, and D-Ala-D-Lac or D-Ala-D-Ser dipsipeptides are formed in place of D-Ala-D-Ala dipeptide. Thus, VCM cannot bind to pentadepsipeptide[D-Lac] or pentadepsipeptide[D-Ser]. The D-Ala-D-Lac variation shows high levels of resistance to VCM, especially in VanA type, wheras the D-Ala-D-Ser variation shows low levels of resistance. The modified pepidoglycan can interact with cross-linking enzymes (PBPs), thus cell wall is successfully formed.
